One subsystem of filtered-Reactions.tbl (DriesClose/Validation-PaRMMoSaHN), a genome-scale metabolic model of an organism or community that the file does not name: 5 reactions and 1 gene.

1. acyl-CoA oxidase (octadecanoyl-CoA), peroxisomal, EC 1.3.3.6
   H+ + O2 + strcoa -> H2O2 + (2E)-Octadecenoyl-CoA  (cytosol)
   Genes: BPNJPA_01080

2. acyl-CoA oxidase (hexadecanoyl-CoA), peroxisomal, EC 1.3.3.6
   O2 + Palmitoyl-CoA -> H2O2 + (2E)-Hexadecenoyl-CoA  (cytosol)
   Genes: BPNJPA_01080

3. acyl-CoA oxidase, EC 1.3.3.6
   O2 + Myristoyl-CoA -> H2O2 + (2E)-Tetradecenoyl-CoA  (cytosol)
   Genes: BPNJPA_01080

4. acyl-CoA oxidase (dodecanoyl-CoA), peroxisomal, EC 1.3.3.6
   O2 + Lauroyl-CoA -> H2O2 + (2E)-Dodecenoyl-CoA  (cytosol)
   Genes: BPNJPA_01080

5. acyl-CoA oxidase (decanoyl-CoA), peroxisomal, EC 1.3.3.6
   O2 + Decanoyl-CoA -> H2O2 + (2E)-Decenoyl-CoA  (cytosol)
   Genes: BPNJPA_01080

Subsystem: propanoyl-CoA degradation II